Lactobacillus helveticus DPC 4571 (Tjmoutinho/Lactobacillus): Transport
Organism: Lactobacillus helveticus DPC 4571
94 reactions and 53 genes.
The model file names no subsystems; reactions are grouped by the subsystem or pathway that their identifiers have in BiGG, VMH, KEGG or MetaCyc, so a group may be only a fragment of its pathway.

1. L-methionine R-oxide transport via ABC system (rxn05614_c)
   H2O [cytosol] + ATP [cytosol] + L-methionine R-oxide [extracellular] → ADP [cytosol] + Phosphate [cytosol] + H+ [cytosol] + L-methionine R-oxide [cytosol]
   Genes: 405566_._6_._peg_._1001 and 405566_._6_._peg_._1003

2. Lead (Pb+2) ABC transporter (rxn10344_c)
   H2O [cytosol] + ATP [cytosol] + Pb [cytosol] → ADP [cytosol] + Phosphate [cytosol] + H+ [cytosol] + Pb [extracellular]
   Genes: 405566_._6_._peg_._2064 or 405566_._6_._peg_._2226

3. glycine transport in/out via proton symport (rxn05582_c), EC 2.A.3.1.-
   Glycine [extracellular] + H+ [extracellular] ⇌ Glycine [cytosol] + H+ [cytosol]
   Genes: 405566_._6_._peg_._2160 or 405566_._6_._peg_._503

4. oligopeptide-transporting ATPase (rxn05542_c), EC 3.6.3.23, 3.A.1.5.-
   H2O [cytosol] + ATP [cytosol] + L-alanylglycine [extracellular] → ADP [cytosol] + Phosphate [cytosol] + H+ [cytosol] + L-alanylglycine [cytosol]
   Genes: (405566_._6_._peg_._1467 or 405566_._6_._peg_._229) or (405566_._6_._peg_._1465 or 405566_._6_._peg_._227) or (405566_._6_._peg_._1468 or 405566_._6_._peg_._228) or (405566_._6_._peg_._1459 or 405566_._6_._peg_._1460 or 405566_._6_._peg_._1461 or 405566_._6_._peg_._1464 or 405566_._6_._peg_._1587 or 405566_._6_._peg_._223 or 405566_._6_._peg_._224)

5. Dipeptide transport via ABC system (ala-thr) (rxn05545_c), EC 3.A.1.5.-
   H2O [cytosol] + ATP [cytosol] + ala-L-Thr-L [extracellular] → ADP [cytosol] + Phosphate [cytosol] + H+ [cytosol] + ala-L-Thr-L [cytosol]
   Genes: (405566_._6_._peg_._1467 or 405566_._6_._peg_._229) or (405566_._6_._peg_._1465 or 405566_._6_._peg_._227) or (405566_._6_._peg_._1468 or 405566_._6_._peg_._228) or (405566_._6_._peg_._1459 or 405566_._6_._peg_._1460 or 405566_._6_._peg_._1461 or 405566_._6_._peg_._1464 or 405566_._6_._peg_._1587 or 405566_._6_._peg_._223 or 405566_._6_._peg_._224)

6. Dipeptide transport via ABC system (ala-glu) (rxn05541_c), EC 3.A.1.5.-
   H2O [cytosol] + ATP [cytosol] + ala-L-glu-L [extracellular] → ADP [cytosol] + Phosphate [cytosol] + H+ [cytosol] + ala-L-glu-L [cytosol]
   Genes: (405566_._6_._peg_._1467 or 405566_._6_._peg_._229) or (405566_._6_._peg_._1465 or 405566_._6_._peg_._227) or (405566_._6_._peg_._1468 or 405566_._6_._peg_._228) or (405566_._6_._peg_._1459 or 405566_._6_._peg_._1460 or 405566_._6_._peg_._1461 or 405566_._6_._peg_._1464 or 405566_._6_._peg_._1587 or 405566_._6_._peg_._223 or 405566_._6_._peg_._224)

7. salicin transport via PEP:Pyr PTS (rxn05647_c)
   Phosphoenolpyruvate [cytosol] + Salicin [extracellular] ⇌ Pyruvate [cytosol] + Salicin-6P [cytosol]
   Genes: 405566_._6_._peg_._715 and 405566_._6_._peg_._797 and 405566_._6_._peg_._797 and 405566_._6_._peg_._797

8. D-glucosamine transport via PEP:Pyr PTS (rxn05569_c)
   Phosphoenolpyruvate [cytosol] + GLUM [extracellular] ⇌ Pyruvate [cytosol] + D-Glucosamine phosphate [cytosol]
   Genes: 405566_._6_._peg_._715

9. D-fructose transport via PEP:Pyr PTS (rxn05560_c)
   Phosphoenolpyruvate [cytosol] + D-Fructose [extracellular] ⇌ Pyruvate [cytosol] + D-fructose-1-phosphate [cytosol]
   Genes: 405566_._6_._peg_._1949 and 405566_._6_._peg_._1949 and 405566_._6_._peg_._1949 and 405566_._6_._peg_._715

10. mannitol transport via PEP:Pyr PTS (rxn05617_c)
   Phosphoenolpyruvate [cytosol] + D-Mannitol [extracellular] ⇌ Pyruvate [cytosol] + D-mannitol-1-phosphate [cytosol]
   Genes: 405566_._6_._peg_._715

11. maltose transport via PEP:Pyr PTS (rxn05607_c)
   Phosphoenolpyruvate [cytosol] + Maltose [extracellular] ⇌ Pyruvate [cytosol] + maltose-6-phosphate [cytosol]
   Genes: 405566_._6_._peg_._715

12. sucrose transport via PEP:Pyr PTS (rxn05655_c)
   Phosphoenolpyruvate [cytosol] + Sucrose [extracellular] ⇌ Pyruvate [cytosol] + 6-Phosphosucrose [cytosol]
   Genes: 405566_._6_._peg_._438 and 405566_._6_._peg_._438 and 405566_._6_._peg_._715

13. Galactitol transport via PEP:Pyr PTS (rxn05567_c)
   Phosphoenolpyruvate [cytosol] + Dulcose [extracellular] ⇌ Pyruvate [cytosol] + Galactitol 1-phosphate [cytosol]
   Genes: 405566_._6_._peg_._715

14. N-Acetyl-D-glucosamine transport via PEP:Pyr PTS (rxn05485_c)
   Phosphoenolpyruvate [cytosol] + N-Acetyl-D-glucosamine [extracellular] ⇌ Pyruvate [cytosol] + N-Acetyl-D-glucosamine 6-phosphate [cytosol]
   Genes: 405566_._6_._peg_._715

15. arbutin transport via PEP:Pyr PTS (rxn05501_c)
   Phosphoenolpyruvate [cytosol] + Ursin [extracellular] ⇌ Pyruvate [cytosol] + Arbutin-6P [cytosol]
   Genes: 405566_._6_._peg_._715 and 405566_._6_._peg_._797 and 405566_._6_._peg_._797 and 405566_._6_._peg_._797

16. D-sorbitol transport via PEP:Pyr PTS (rxn10184_c)
   Phosphoenolpyruvate [cytosol] + Sorbitol [extracellular] ⇌ Pyruvate [cytosol] + Sorbitol 6-phosphate [cytosol]
   Genes: 405566_._6_._peg_._715

17. D-mannose transport via PEP:Pyr PTS (rxn05610_c)
   Phosphoenolpyruvate [cytosol] + D-Mannose [extracellular] ⇌ Pyruvate [cytosol] + D-mannose-6-phosphate [cytosol]
   Genes: 405566_._6_._peg_._498 or (405566_._6_._peg_._496 and 405566_._6_._peg_._496 and 405566_._6_._peg_._497 and 405566_._6_._peg_._715)

18. D-glucose transport via PEP:Pyr PTS (rxn05226_c)
   D-Glucose [extracellular] + Phosphoenolpyruvate [cytosol] ⇌ Pyruvate [cytosol] + D-glucose-6-phosphate [cytosol]
   Genes: 405566_._6_._peg_._715

19. trehalose transport via PEP:Pyr PTS (rxn02005_c)
   Phosphoenolpyruvate [cytosol] + TRHL [extracellular] ⇌ Pyruvate [cytosol] + Trehalose 6-phosphate [cytosol]
   Genes: 405566_._6_._peg_._715

20. cellobiose transport via PEP:Pyr PTS (rxn05518_c)
   Phosphoenolpyruvate [cytosol] + CELB [extracellular] ⇌ Pyruvate [cytosol] + cellobiose 6-phoshate [cytosol]
   Genes: 405566_._6_._peg_._675 or 405566_._6_._peg_._977 or 405566_._6_._peg_._979

21. Cadmium-translocating P-type ATPase (rxn05516_c), EC 3.6.3.3, 3.6.3.46, 3.A.3.-.-
   H2O [cytosol] + ATP [cytosol] + Cd2+ [cytosol] → ADP [cytosol] + Phosphate [cytosol] + H+ [cytosol] + Cd2+ [extracellular]
   Genes: 405566_._6_._peg_._2064 or 405566_._6_._peg_._2226

22. ATP phosphohydrolase (glycerol-3-phosphate-importing) (rxn05158_c), EC 3.6.3.20, 7.6.2.j
   H2O [cytosol] + ATP [cytosol] + Glycerol-3-phosphate [extracellular] → ADP [cytosol] + Phosphate [cytosol] + H+ [cytosol] + Glycerol-3-phosphate [cytosol]
   Genes: 405566_._6_._peg_._1844 or 405566_._6_._peg_._1842

23. H2Ot5 (rxn05319_c)
   H2O [cytosol] → H2O [extracellular]

24. oligopeptide-transporting ATPase (rxn05539_c), EC 3.6.3.23, 3.A.1.5.-
   H2O [cytosol] + ATP [cytosol] + Cys-Gly [extracellular] → ADP [cytosol] + Phosphate [cytosol] + H+ [cytosol] + Cys-Gly [cytosol]
   Genes: (405566_._6_._peg_._1467 or 405566_._6_._peg_._229) or (405566_._6_._peg_._1465 or 405566_._6_._peg_._227) or (405566_._6_._peg_._1468 or 405566_._6_._peg_._228) or (405566_._6_._peg_._1459 or 405566_._6_._peg_._1460 or 405566_._6_._peg_._1461 or 405566_._6_._peg_._1464 or 405566_._6_._peg_._1587 or 405566_._6_._peg_._223 or 405566_._6_._peg_._224)

25. Ammonia transport via diffusion (rxn05466_c)
   NH3 [extracellular] ⇌ NH3 [cytosol]
   Genes: 405566_._6_._peg_._2219

26. oligopeptide-transporting ATPase (rxn05535_c), EC 3.6.3.23, 3.A.1.5.-
   H2O [cytosol] + ATP [cytosol] + Gly-Met [extracellular] → ADP [cytosol] + Phosphate [cytosol] + H+ [cytosol] + Gly-Met [cytosol]
   Genes: (405566_._6_._peg_._1467 or 405566_._6_._peg_._229) or (405566_._6_._peg_._1465 or 405566_._6_._peg_._227) or (405566_._6_._peg_._1468 or 405566_._6_._peg_._228) or (405566_._6_._peg_._1459 or 405566_._6_._peg_._1460 or 405566_._6_._peg_._1461 or 405566_._6_._peg_._1464 or 405566_._6_._peg_._1587 or 405566_._6_._peg_._223 or 405566_._6_._peg_._224)

27. phosphate-transporting ATPase (rxn05145_c), EC 3.6.3.27, 3.A.1.7.-, 7.3.2.1
   H2O [cytosol] + ATP [cytosol] + Phosphate [extracellular] ⇌ ADP [cytosol] + 2 Phosphate [cytosol] + H+ [cytosol]
   Genes: (405566_._6_._peg_._405 or 405566_._6_._peg_._406) and 405566_._6_._peg_._402 and 405566_._6_._peg_._403 and 405566_._6_._peg_._404

28. nonpolar-amino-acid-transporting ATPase (rxn05219_c), EC 3.6.3.22
   H2O [cytosol] + ATP [cytosol] + L-Methionine [extracellular] → ADP [cytosol] + Phosphate [cytosol] + L-Methionine [cytosol] + H+ [cytosol]
   Genes: 405566_._6_._peg_._1001 and 405566_._6_._peg_._1003

29. zinc transport via ABC system (rxn05150_c), EC 3.A.1.15.-, 7.2.2.s
   H2O [cytosol] + ATP [cytosol] + Zn2+ [extracellular] → ADP [cytosol] + Phosphate [cytosol] + Zn2+ [cytosol] + H+ [cytosol]
   Genes: 405566_._6_._peg_._1946

30. oligopeptide-transporting ATPase (rxn05533_c), EC 3.6.3.23, 3.A.1.5.-
   H2O [cytosol] + ATP [cytosol] + ala-L-asp-L [extracellular] → ADP [cytosol] + Phosphate [cytosol] + H+ [cytosol] + ala-L-asp-L [cytosol]
   Genes: (405566_._6_._peg_._1467 or 405566_._6_._peg_._229) or (405566_._6_._peg_._1465 or 405566_._6_._peg_._227) or (405566_._6_._peg_._1468 or 405566_._6_._peg_._228) or (405566_._6_._peg_._1459 or 405566_._6_._peg_._1460 or 405566_._6_._peg_._1461 or 405566_._6_._peg_._1464 or 405566_._6_._peg_._1587 or 405566_._6_._peg_._223 or 405566_._6_._peg_._224)

31. Gly-Phe ABC transporters (rxn12850_c), EC 3.A.1.5.-
   H2O [cytosol] + ATP [cytosol] + Gly-Phe [extracellular] → ADP [cytosol] + Phosphate [cytosol] + H+ [cytosol] + Gly-Phe [cytosol]
   Genes: (405566_._6_._peg_._1467 or 405566_._6_._peg_._229) or (405566_._6_._peg_._1465 or 405566_._6_._peg_._227) or (405566_._6_._peg_._1468 or 405566_._6_._peg_._228) or (405566_._6_._peg_._1459 or 405566_._6_._peg_._1460 or 405566_._6_._peg_._1461 or 405566_._6_._peg_._1464 or 405566_._6_._peg_._1587 or 405566_._6_._peg_._223 or 405566_._6_._peg_._224)

32. D-serine transport via proton symport (rxn05649_c), EC 2.A.3.1.-
   H+ [extracellular] + D-Serine [extracellular] ⇌ H+ [cytosol] + D-Serine [cytosol]
   Genes: 405566_._6_._peg_._2160 or 405566_._6_._peg_._503

33. SERt2 (rxn05307_c), EC 2.A.42.-.-
   L-Serine [extracellular] + H+ [extracellular] ⇌ L-Serine [cytosol] + H+ [cytosol]
   Genes: 405566_._6_._peg_._2160 or 405566_._6_._peg_._503

34. D-methionine transport via ABC system (rxn05183_c), EC 7.4.2.j
   H2O [cytosol] + ATP [cytosol] + D-Methionine [extracellular] → ADP [cytosol] + Phosphate [cytosol] + H+ [cytosol] + D-Methionine [cytosol]
   Genes: 405566_._6_._peg_._1001 and 405566_._6_._peg_._1003

35. Gly-Cys ABC transporters (rxn12848_c), EC 3.A.1.5.-
   H2O [cytosol] + ATP [cytosol] + Gly-Cys [extracellular] → ADP [cytosol] + Phosphate [cytosol] + H+ [cytosol] + Gly-Cys [cytosol]
   Genes: (405566_._6_._peg_._1467 or 405566_._6_._peg_._229) or (405566_._6_._peg_._1465 or 405566_._6_._peg_._227) or (405566_._6_._peg_._1468 or 405566_._6_._peg_._228) or (405566_._6_._peg_._1459 or 405566_._6_._peg_._1460 or 405566_._6_._peg_._1461 or 405566_._6_._peg_._1464 or 405566_._6_._peg_._1587 or 405566_._6_._peg_._223 or 405566_._6_._peg_._224)

36. Xanthine ion-coupled transport (rxn05202_c), EC 2.A.40.-.-
   H+ [extracellular] + XAN [extracellular] ⇌ H+ [cytosol] + XAN [cytosol]
   Genes: 405566_._6_._peg_._261

37. oligopeptide-transporting ATPase (rxn05547_c), EC 3.6.3.23, 3.A.1.5.-
   H2O [cytosol] + ATP [cytosol] + Gly-Gln [extracellular] → ADP [cytosol] + Phosphate [cytosol] + H+ [cytosol] + Gly-Gln [cytosol]
   Genes: (405566_._6_._peg_._1467 or 405566_._6_._peg_._229) or (405566_._6_._peg_._1465 or 405566_._6_._peg_._227) or (405566_._6_._peg_._1468 or 405566_._6_._peg_._228) or (405566_._6_._peg_._1459 or 405566_._6_._peg_._1460 or 405566_._6_._peg_._1461 or 405566_._6_._peg_._1464 or 405566_._6_._peg_._1587 or 405566_._6_._peg_._223 or 405566_._6_._peg_._224)

38. allantoin transport in via proton symport (rxn05682_c)
   H+ [extracellular] + Allantoin [extracellular] ⇌ H+ [cytosol] + Allantoin [cytosol]
   Genes: 405566_._6_._peg_._2104

39. riboflavin transport in via proton symport (rxn05645_c)
   H+ [extracellular] + Riboflavin [extracellular] ⇌ H+ [cytosol] + Riboflavin [cytosol]
   Genes: 405566_._6_._peg_._1103

40. ATP phosphohydrolase (disaccharide-importing) (rxn05608_c), EC 3.6.3.18
   H2O [cytosol] + ATP [cytosol] + Amylotriose [extracellular] → ADP [cytosol] + Phosphate [cytosol] + H+ [cytosol] + Amylotriose [cytosol]
   Genes: 405566_._6_._peg_._2116

41. D-alanine transport via proton symport (rxn05494_c), EC 2.A.3.1.-
   H+ [extracellular] + D-Alanine [extracellular] ⇌ H+ [cytosol] + D-Alanine [cytosol]
   Genes: (405566_._6_._peg_._2160 or 405566_._6_._peg_._503) or (405566_._6_._peg_._2160 or 405566_._6_._peg_._503)

42. cytosine transport in via proton symport (rxn05527_c)
   H+ [extracellular] + Cytosine [extracellular] ⇌ H+ [cytosol] + Cytosine [cytosol]
   Genes: 405566_._6_._peg_._2104

43. Thiamine transporter (rxn09657_c)
   H+ [extracellular] + Thiamin [extracellular] ⇌ H+ [cytosol] + Thiamin [cytosol]
   Genes: 405566_._6_._peg_._2104

44. Maltose-ABC transport (rxn05170_c), EC 3.6.3.18, 3.6.3.19, 3.A.1.1.-
   H2O [cytosol] + ATP [cytosol] + Maltose [extracellular] → ADP [cytosol] + Phosphate [cytosol] + H+ [cytosol] + Maltose [cytosol]
   Genes: 405566_._6_._peg_._2116

45. Gly-Try ABC transporters (rxn12851_c), EC 3.A.1.5.-
   H2O [cytosol] + ATP [cytosol] + Gly-Tyr [extracellular] → ADP [cytosol] + Phosphate [cytosol] + H+ [cytosol] + Gly-Tyr [cytosol]
   Genes: (405566_._6_._peg_._1467 or 405566_._6_._peg_._229) or (405566_._6_._peg_._1465 or 405566_._6_._peg_._227) or (405566_._6_._peg_._1468 or 405566_._6_._peg_._228) or (405566_._6_._peg_._1459 or 405566_._6_._peg_._1460 or 405566_._6_._peg_._1461 or 405566_._6_._peg_._1464 or 405566_._6_._peg_._1587 or 405566_._6_._peg_._223 or 405566_._6_._peg_._224)

46. ATP phosphohydrolase (ferric-ion-transporting) (rxn05195_c), EC 3.6.3.30, 7.2.2.e
   H2O [cytosol] + ATP [cytosol] + fe3 [extracellular] → ADP [cytosol] + Phosphate [cytosol] + H+ [cytosol] + fe3 [cytosol]

47. Proton sodium antiport (rxn05209_c)
   H+ [cytosol] + Na+ [extracellular] ⇌ H+ [extracellular] + Na+ [cytosol]
   Genes: 405566_._6_._peg_._2190 or 405566_._6_._peg_._2190

48. cobalt transport in/out via permease (no H+) (rxn10474_c)
   Co2+ [cytosol] ⇌ Co2+ [extracellular]
   Genes: 405566_._6_._peg_._1839

49. L-methionine S-oxide transport via ABC system (rxn05613_c)
   H2O [cytosol] + ATP [cytosol] + L-Methionine S-oxide [extracellular] → ADP [cytosol] + Phosphate [cytosol] + H+ [cytosol] + L-Methionine S-oxide [cytosol]
   Genes: 405566_._6_._peg_._1001 and 405566_._6_._peg_._1003

50. Mercury (Hg+2) ABC transporter (rxn10343_c)
   H2O [cytosol] + ATP [cytosol] + Hg2+ [cytosol] → ADP [cytosol] + Phosphate [cytosol] + H+ [cytosol] + Hg2+ [extracellular]
   Genes: 405566_._6_._peg_._2064 or 405566_._6_._peg_._2226

51. oligopeptide-transporting ATPase (rxn05544_c), EC 3.6.3.23, 3.A.1.5.-
   H2O [cytosol] + ATP [cytosol] + Ala-Leu [extracellular] → ADP [cytosol] + Phosphate [cytosol] + H+ [cytosol] + Ala-Leu [cytosol]
   Genes: (405566_._6_._peg_._1467 or 405566_._6_._peg_._229) or (405566_._6_._peg_._1465 or 405566_._6_._peg_._227) or (405566_._6_._peg_._1468 or 405566_._6_._peg_._228) or (405566_._6_._peg_._1459 or 405566_._6_._peg_._1460 or 405566_._6_._peg_._1461 or 405566_._6_._peg_._1464 or 405566_._6_._peg_._1587 or 405566_._6_._peg_._223 or 405566_._6_._peg_._224)

52. oligopeptide-transporting ATPase (rxn05537_c), EC 3.6.3.23
   H2O [cytosol] + ATP [cytosol] + gly-asp-L [extracellular] → ADP [cytosol] + Phosphate [cytosol] + H+ [cytosol] + gly-asp-L [cytosol]
   Genes: (405566_._6_._peg_._1467 or 405566_._6_._peg_._229) or (405566_._6_._peg_._1465 or 405566_._6_._peg_._227) or (405566_._6_._peg_._1468 or 405566_._6_._peg_._228) or (405566_._6_._peg_._1459 or 405566_._6_._peg_._1460 or 405566_._6_._peg_._1461 or 405566_._6_._peg_._1464 or 405566_._6_._peg_._1587 or 405566_._6_._peg_._223 or 405566_._6_._peg_._224)

53. Hypoxanthine ion-coupled transport (rxn05201_c)
   H+ [extracellular] + HYXN [extracellular] ⇌ H+ [cytosol] + HYXN [cytosol]
   Genes: 405566_._6_._peg_._2210 or 405566_._6_._peg_._2216 or 405566_._6_._peg_._2222

54. Dipeptide transport via ABC system (gly-pro-L) (rxn05538_c), EC 3.A.1.5.-
   H2O [cytosol] + ATP [cytosol] + gly-pro-L [extracellular] → ADP [cytosol] + Phosphate [cytosol] + H+ [cytosol] + gly-pro-L [cytosol]
   Genes: (405566_._6_._peg_._1467 or 405566_._6_._peg_._229) or (405566_._6_._peg_._1465 or 405566_._6_._peg_._227) or (405566_._6_._peg_._1468 or 405566_._6_._peg_._228) or (405566_._6_._peg_._1459 or 405566_._6_._peg_._1460 or 405566_._6_._peg_._1461 or 405566_._6_._peg_._1464 or 405566_._6_._peg_._1587 or 405566_._6_._peg_._223 or 405566_._6_._peg_._224)

55. maltohexaose transport via ABC system (rxn10174_c)
   H2O [cytosol] + ATP [cytosol] + Maltohexaose [extracellular] → ADP [cytosol] + Phosphate [cytosol] + H+ [cytosol] + Maltohexaose [cytosol]
   Genes: 405566_._6_._peg_._2116

56. Gly-Leu ABC transporters (rxn12849_c), EC 3.A.1.5.-
   H2O [cytosol] + ATP [cytosol] + Gly-Leu [extracellular] → ADP [cytosol] + Phosphate [cytosol] + H+ [cytosol] + Gly-Leu [cytosol]
   Genes: (405566_._6_._peg_._1467 or 405566_._6_._peg_._229) or (405566_._6_._peg_._1465 or 405566_._6_._peg_._227) or (405566_._6_._peg_._1468 or 405566_._6_._peg_._228) or (405566_._6_._peg_._1459 or 405566_._6_._peg_._1460 or 405566_._6_._peg_._1461 or 405566_._6_._peg_._1464 or 405566_._6_._peg_._1587 or 405566_._6_._peg_._223 or 405566_._6_._peg_._224)

57. Biotin ABC transporter (rxn05223_c)
   H2O [cytosol] + ATP [cytosol] + BIOT [extracellular] → ADP [cytosol] + Phosphate [cytosol] + H+ [cytosol] + BIOT [cytosol]
   Genes: 405566_._6_._peg_._2035

58. O2 transport via diffusion (rxn05468_c)
   O2 [extracellular] ⇌ O2 [cytosol]

59. Dipeptide transport via ABC system (gly-glu) (rxn05534_c)
   H2O [cytosol] + ATP [cytosol] + gly-glu-L [extracellular] → ADP [cytosol] + Phosphate [cytosol] + H+ [cytosol] + gly-glu-L [cytosol]
   Genes: (405566_._6_._peg_._1467 or 405566_._6_._peg_._229) or (405566_._6_._peg_._1465 or 405566_._6_._peg_._227) or (405566_._6_._peg_._1468 or 405566_._6_._peg_._228) or (405566_._6_._peg_._1459 or 405566_._6_._peg_._1460 or 405566_._6_._peg_._1461 or 405566_._6_._peg_._1464 or 405566_._6_._peg_._1587 or 405566_._6_._peg_._223 or 405566_._6_._peg_._224)

60. oligopeptide-transporting ATPase (rxn05540_c), EC 3.6.3.23, 3.A.1.5.-
   H2O [cytosol] + ATP [cytosol] + Ala-Gln [extracellular] → ADP [cytosol] + Phosphate [cytosol] + H+ [cytosol] + Ala-Gln [cytosol]
   Genes: (405566_._6_._peg_._1467 or 405566_._6_._peg_._229) or (405566_._6_._peg_._1465 or 405566_._6_._peg_._227) or (405566_._6_._peg_._1468 or 405566_._6_._peg_._228) or (405566_._6_._peg_._1459 or 405566_._6_._peg_._1460 or 405566_._6_._peg_._1461 or 405566_._6_._peg_._1464 or 405566_._6_._peg_._1587 or 405566_._6_._peg_._223 or 405566_._6_._peg_._224)

61. Uracil permease (rxn05197_c), EC 2.A.40.-.-
   H+ [extracellular] + Uracil [extracellular] ⇌ H+ [cytosol] + Uracil [cytosol]
   Genes: 405566_._6_._peg_._2104 or 405566_._6_._peg_._601

62. ATP phosphohydrolase (polar-amino-acid-importing) (rxn05155_c), EC 3.6.3.21, 7.4.2.1
   H2O [cytosol] + ATP [cytosol] + L-Glutamine [extracellular] → ADP [cytosol] + Phosphate [cytosol] + L-Glutamine [cytosol] + H+ [cytosol]
   Genes: 405566_._6_._peg_._618

63. Dipeptide transport via ABC system (met-ala) (rxn05536_c), EC 3.A.1.5.-
   H2O [cytosol] + ATP [cytosol] + met-L-ala-L [extracellular] → ADP [cytosol] + Phosphate [cytosol] + H+ [cytosol] + met-L-ala-L [cytosol]
   Genes: (405566_._6_._peg_._1467 or 405566_._6_._peg_._229) or (405566_._6_._peg_._1465 or 405566_._6_._peg_._227) or (405566_._6_._peg_._1468 or 405566_._6_._peg_._228) or (405566_._6_._peg_._1459 or 405566_._6_._peg_._1460 or 405566_._6_._peg_._1461 or 405566_._6_._peg_._1464 or 405566_._6_._peg_._1587 or 405566_._6_._peg_._223 or 405566_._6_._peg_._224)

64. Dipeptide transport via ABC system (gly-asn) (rxn05546_c), EC 3.A.1.5.-
   H2O [cytosol] + ATP [cytosol] + gly-asn-L [extracellular] → ADP [cytosol] + Phosphate [cytosol] + H+ [cytosol] + gly-asn-L [cytosol]
   Genes: (405566_._6_._peg_._1467 or 405566_._6_._peg_._229) or (405566_._6_._peg_._1465 or 405566_._6_._peg_._227) or (405566_._6_._peg_._1468 or 405566_._6_._peg_._228) or (405566_._6_._peg_._1459 or 405566_._6_._peg_._1460 or 405566_._6_._peg_._1461 or 405566_._6_._peg_._1464 or 405566_._6_._peg_._1587 or 405566_._6_._peg_._223 or 405566_._6_._peg_._224)

65. Potassium uptake (rxn05206_c), EC 1.A.1.-.-
   K+ [extracellular] ⇌ K+ [cytosol]
   Genes: 405566_._6_._peg_._469

66. oligopeptide-transporting ATPase (rxn05543_c), EC 3.6.3.23, 3.A.1.5.-
   H2O [cytosol] + ATP [cytosol] + Ala-His [extracellular] → ADP [cytosol] + Phosphate [cytosol] + H+ [cytosol] + Ala-His [cytosol]
   Genes: (405566_._6_._peg_._1467 or 405566_._6_._peg_._229) or (405566_._6_._peg_._1465 or 405566_._6_._peg_._227) or (405566_._6_._peg_._1468 or 405566_._6_._peg_._228) or (405566_._6_._peg_._1459 or 405566_._6_._peg_._1460 or 405566_._6_._peg_._1461 or 405566_._6_._peg_._1464 or 405566_._6_._peg_._1587 or 405566_._6_._peg_._223 or 405566_._6_._peg_._224)

67. thiamine transport via ABC system (rxn05177_c), EC 7.6.2.p
   H2O [cytosol] + ATP [cytosol] + Thiamin [extracellular] → ADP [cytosol] + Phosphate [cytosol] + H+ [cytosol] + Thiamin [cytosol]
   Genes: 405566_._6_._peg_._109 and 405566_._6_._peg_._110

68. CO2 transporter via diffusion (rxn05467_c)
   CO2 [extracellular] ⇌ CO2 [cytosol]

69. L-lysine reversible transport via proton symport (rxn09674_c)
   L-Lysine [extracellular] + H+ [extracellular] → L-Lysine [cytosol] + H+ [cytosol]

70. L-tryptophan transport in via proton symport (rxn05663_c), EC 2.A.3.1.-
   L-Tryptophan [extracellular] + H+ [extracellular] → L-Tryptophan [cytosol] + H+ [cytosol]

71. folate transport via proton simport (rxn05255_c)
   H+ [extracellular] + Folate [extracellular] → H+ [cytosol] + Folate [cytosol]

72. Octadecanoate transport via proton symport (rxn10161_c)
   H+ [extracellular] + ocdca [extracellular] → H+ [cytosol] + ocdca [cytosol]

73. manganese transport in via proton symport (rxn05618_c), EC 2.A.55.-.-
   Mn2+ [extracellular] + H+ [extracellular] → Mn2+ [cytosol] + H+ [cytosol]

74. Transport of putrescine, extracellular (rxn05687_c)
   H+ [extracellular] + Putrescine [extracellular] → H+ [cytosol] + Putrescine [cytosol]

75. NADH dehydrogenase (demethylmenaquinone-8 & 2.8 protons) (rxn10124_c), EC 1.6.5.3
   NAD [cytosol] + 2.8 H+ [extracellular] + 2-Demethylmenaquinol 8 [cytosol] → NADH [cytosol] + 3.8 H+ [cytosol] + 2-Demethylmenaquinone 8 [cytosol]

76. spermidine transport via ABC system (rxn05175_c), EC 3.6.3.31
   H2O [cytosol] + ATP [cytosol] + Spermidine [extracellular] → ADP [cytosol] + Phosphate [cytosol] + H+ [cytosol] + Spermidine [cytosol]

77. Heme transport via ABC system (rxn05148_c)
   H2O [cytosol] + ATP [cytosol] + Heme [extracellular] → ADP [cytosol] + Phosphate [cytosol] + Heme [cytosol] + H+ [cytosol]

78. L-valine transport in via proton symport (rxn05669_c)
   H+ [extracellular] + L-Valine [extracellular] → H+ [cytosol] + L-Valine [cytosol]

79. calcium transport in/out via proton antiporter (rxn05514_c), EC 2.A.19.-.-
   Ca2+ [extracellular] + H+ [cytosol] → Ca2+ [cytosol] + H+ [extracellular]

80. Menaquinone transport (rxn12664_c)
   Menaquinone 7 [extracellular] → Menaquinone 7 [cytosol]

81. ADNt2r (rxn05318_c)
   H+ [extracellular] + Adenosine [extracellular] → H+ [cytosol] + Adenosine [cytosol]

82. ARGt2 (rxn05303_c)
   L-Arginine [extracellular] + H+ [extracellular] → L-Arginine [cytosol] + H+ [cytosol]

83. Guanosine ion-coupled transport (rxn05204_c)
   H+ [extracellular] + Guanosine [extracellular] → H+ [cytosol] + Guanosine [cytosol]

84. NADP transporter (rxn13360_c)
   NADP [extracellular] → NADP [cytosol]

85. sulfate transport in via proton symport (rxn05651_c), EC 2.A.53.-.-
   Sulfate [extracellular] + H+ [extracellular] → Sulfate [cytosol] + H+ [cytosol]

86. chlorideion transport out via diffusion (rxn10473_c)
   Cl- [extracellular] → Cl- [cytosol]

87. CoA transporter (rxn10832_c)
   CoA [extracellular] → CoA [cytosol]

88. M-diaminopimelic acid ABC transport (rxn10145_c), EC 7.4.2.-
   H2O [cytosol] + ATP [cytosol] + meso-2,6-Diaminopimelate [extracellular] → ADP [cytosol] + Phosphate [cytosol] + H+ [cytosol] + meso-2,6-Diaminopimelate [cytosol]

89. Cobinamide transport via ABC system (rxn10449_c), EC 7.6.2.g
   H2O [cytosol] + ATP [cytosol] + Cobinamide [extracellular] → ADP [cytosol] + Phosphate [cytosol] + H+ [cytosol] + Cobinamide [cytosol]

90. Branched chain amino acid:H+ symporter (Isoleucine) (rxn05244_c)
   H+ [extracellular] + L-Isoleucine [extracellular] → H+ [cytosol] + L-Isoleucine [cytosol]

91. Copper transport via ABC system (rxn10481_c)
   H2O [cytosol] + ATP [cytosol] + Cu2+ [extracellular] → ADP [cytosol] + Phosphate [cytosol] + Cu2+ [cytosol] + H+ [cytosol]
   Genes: 405566_._6_._peg_._2064 or 405566_._6_._peg_._2226

92. Copper-transporting ATPase (rxn05528_c), EC 3.6.3.-, 3.6.3.4, 3.A.3.-.-
   H2O [cytosol] + ATP [cytosol] + Cu2+ [cytosol] → ADP [cytosol] + Phosphate [cytosol] + Cu2+ [extracellular] + H+ [cytosol]
   Genes: 405566_._6_._peg_._2064 or 405566_._6_._peg_._2226

93. Mg2+-importing ATPase (rxn10571_c), EC 3.6.3.2, 7.2.2.m
   H2O [cytosol] + ATP [cytosol] + Mg [extracellular] → ADP [cytosol] + Phosphate [cytosol] + H+ [cytosol] + Mg [cytosol]

94. magnesium transport in/out via permease (no H+) (rxn05616_c), EC 1.A.35.-.-
   Mg [cytosol] ⇌ Mg [extracellular]
   Genes: 405566_._6_._peg_._1839

Genes: 405566_._6_._peg_._1001, 405566_._6_._peg_._1003, 405566_._6_._peg_._2064, 405566_._6_._peg_._2226, 405566_._6_._peg_._2160, 405566_._6_._peg_._503, 405566_._6_._peg_._1467, 405566_._6_._peg_._229, 405566_._6_._peg_._1465, 405566_._6_._peg_._227, 405566_._6_._peg_._1468, 405566_._6_._peg_._228, 405566_._6_._peg_._1459, 405566_._6_._peg_._1460, 405566_._6_._peg_._1461, 405566_._6_._peg_._1464, 405566_._6_._peg_._1587, 405566_._6_._peg_._223, 405566_._6_._peg_._224, 405566_._6_._peg_._715, 405566_._6_._peg_._797, 405566_._6_._peg_._1949, 405566_._6_._peg_._1844, 405566_._6_._peg_._1842, 405566_._6_._peg_._2219, 405566_._6_._peg_._405, 405566_._6_._peg_._406, 405566_._6_._peg_._402, 405566_._6_._peg_._403, 405566_._6_._peg_._404, 405566_._6_._peg_._1946, 405566_._6_._peg_._438, 405566_._6_._peg_._261, 405566_._6_._peg_._2104, 405566_._6_._peg_._1103, 405566_._6_._peg_._2116, 405566_._6_._peg_._498, 405566_._6_._peg_._496, 405566_._6_._peg_._497, 405566_._6_._peg_._2190, 405566_._6_._peg_._1839, 405566_._6_._peg_._2210, 405566_._6_._peg_._2216, 405566_._6_._peg_._2222, 405566_._6_._peg_._2035, 405566_._6_._peg_._601, 405566_._6_._peg_._618, 405566_._6_._peg_._469, 405566_._6_._peg_._109, 405566_._6_._peg_._110, 405566_._6_._peg_._675, 405566_._6_._peg_._977, 405566_._6_._peg_._979